Anabaena_sp__PCC_7108_net_KBase_model (jackmeersman/ComputationalBiologyResearch): Lysine degradation
Organism: Anabaena sp. PCC 7108
3 reactions and 4 genes.
The model file names no subsystems; reactions are grouped by the subsystem or pathway that their identifiers have in BiGG, VMH, KEGG or MetaCyc, so a group may be only a fragment of its pathway.

reaction | equation | compartment | EC | gene rule | PMID
6-Amino-2-oxohexanoate cyclation | 2-Oxo-6-aminocaproate -> H2O + H+ + delta1-Piperideine-2-carboxylate | cytosol_0 | - | unknown gene | -
Butanoyl-CoA:(acceptor) 2,3-oxidoreductase | NADH + H+ + Crotonyl-CoA -> NAD + Butyryl-CoA | cytosol_0 | 1.3.1.44, 1.3.8.1 | ((kb|g.32082.CDS.647)) or ((kb|g.32082.CDS.2029)) | -
N2 D 1 carboxylethyl L lysine NADP oxidoreductase L lysine forming | H2O + NADP + Lysopine <-> NADPH + Pyruvate + L-Lysine + H+ | cytosol_0 | 1.5.1.16 | kb|g.32082.CDS.3766 or kb|g.32082.CDS.3684 | -